One subsystem of AGORA2 Bacteroides vulgatus ERR2230079, a genome-scale metabolic model of Bacteroides vulgatus ERR2230079, version 2.01: 8 reactions and 7 genes.

1. anthranilate synthase, EC 4.1.3.27
   chorismate + L-glutamine => anthranilate + L-glutamate + H+ + Pyruvate  (cytosol)
   Genes: ERR2230079.contigs.RAST.CDS.4066 and ERR2230079.contigs.RAST.CDS.4067

2. anthranilate phosphoribosyltransferase, EC 2.4.2.18
   anthranilate + 5-Phospho-alpha-D-ribose 1-diphosphate => Diphosphate + N-(5-Phospho-D-ribosyl)anthranilate  (cytosol)
   Genes: ERR2230079.contigs.RAST.CDS.4065

3. phosphoribosylanthranilate isomerase, EC 5.3.1.24
   N-(5-Phospho-D-ribosyl)anthranilate <=> 1-(2-Carboxyphenylamino)-1-deoxy-D-ribulose 5-phosphate  (cytosol)
   Genes: ERR2230079.contigs.RAST.CDS.4063

4. indole-3-glycerol-phosphate synthase, EC 4.1.1.48
   1-(2-Carboxyphenylamino)-1-deoxy-D-ribulose 5-phosphate + H+ => C-(3-Indolyl)-glycerol 3-phosphate + CO2 + H2O  (cytosol)
   Genes: ERR2230079.contigs.RAST.CDS.4064

5. tryptophan synthase (indoleglycerol phosphate), EC 4.2.1.20
   C-(3-Indolyl)-glycerol 3-phosphate + L-serine => Glyceraldehyde 3-phosphate + H2O + L-tryptophan  (cytosol)
   Genes: ERR2230079.contigs.RAST.CDS.4068 and ERR2230079.contigs.RAST.CDS.4062

6. (1S,2R)-1-C-(indol-3-yl)glycerol 3-phosphate, EC 4.2.1.20
   C-(3-Indolyl)-glycerol 3-phosphate <=> Glyceraldehyde 3-phosphate + Indole  (cytosol)
   Genes: ERR2230079.contigs.RAST.CDS.4068 and ERR2230079.contigs.RAST.CDS.4062

7. tryptophan synthase (indole), EC 4.2.1.122, 4.2.1.20
   Indole + L-serine => H2O + L-tryptophan  (cytosol)
   Genes: ERR2230079.contigs.RAST.CDS.4068 and ERR2230079.contigs.RAST.CDS.4062

8. anthranilate synthase 2, EC 4.1.3.27
   chorismate + Ammonium => anthranilate + H2O + H+ + Pyruvate  (cytosol)
   Genes: ERR2230079.contigs.RAST.CDS.4066 and ERR2230079.contigs.RAST.CDS.4067

Genes: ERR2230079.contigs.RAST.CDS.4065, ERR2230079.contigs.RAST.CDS.4066, ERR2230079.contigs.RAST.CDS.4067, ERR2230079.contigs.RAST.CDS.4064, ERR2230079.contigs.RAST.CDS.4063, ERR2230079.contigs.RAST.CDS.4068, ERR2230079.contigs.RAST.CDS.4062

Subsystem: Tryptophan metabolism